Pathway: Metabolic pathways - Pseudomonas kielensis (part 8 of 9)
KEGG pathway pkj01100
Organism: Pseudomonas kielensis (Prokaryotes > Bacteria > other Gammaproteobacteria > Pseudomonas)
Projected from a reference pathway through KEGG orthologs, so not all of it need apply to this organism.

Further reactions:
  UDP-N-acetylmuramoyl-L-alanyl-D-glutamyl-6-carboxy-L-lysyl-D-alanyl-D-alanine <=> Undecaprenyl-diphospho-N-acetylmuramoyl-L-alanyl-D-glutamyl-meso-2,6-diaminopimeloyl-D-alanyl-D-alanine. UDP-N-acetylmuramoyl-L-alanyl-D-glutamyl-6-carboxy-L-lysyl-D-alanyl-D-alanine + di-trans,poly-cis-Undecaprenyl phosphate <=> UMP + Undecaprenyl-diphospho-N-acetylmuramoyl-L-alanyl-D-glutamyl-meso-2,6-diaminopimeloyl-D-alanyl-D-alanine (R05630, EC 2.7.8.13). Catalysed by phospho-N-acetylmuramoyl-pentapeptide-transferase: mraY (Q1W70_15035).
  Undecaprenyl-diphospho-N-acetylmuramoyl-L-alanyl-D-glutamyl-meso-2,6-diaminopimeloyl-D-alanyl-D-alanine <=> Undecaprenyl-diphospho-N-acetylmuramoyl-(N-acetylglucosamine)-L-alanyl-D-glutamyl-meso-2,6-diaminopimeloyl-D-alanyl-D-alanine. Undecaprenyl-diphospho-N-acetylmuramoyl-L-alanyl-D-glutamyl-meso-2,6-diaminopimeloyl-D-alanyl-D-alanine + UDP-N-acetyl-alpha-D-glucosamine <=> Undecaprenyl-diphospho-N-acetylmuramoyl-(N-acetylglucosamine)-L-alanyl-D-glutamyl-meso-2,6-diaminopimeloyl-D-alanyl-D-alanine + UDP (R05032, EC 2.4.1.227). Catalysed by UDP-N-acetylglucosamine--N-acetylmuramyl-(pentapeptide) pyrophosphoryl-undecaprenol N-acetylglucosamine transferase: murG (Q1W70_15050).
  UDP-glucose <=> D-Glucose 1-phosphate. UDP-glucose + H2O <=> UMP + D-Glucose 1-phosphate (R00287, EC 3.6.1.9). Catalysed by nucleoside triphosphate diphosphatase: mazG.
  Sucrose <=> D-Glucose + D-Fructose. Sucrose + H2O <=> D-Fructose + D-Glucose (R00801, EC 3.2.1.26). Catalysed by beta-fructofuranosidase: Q1W70_23105.
  Cellobiose <=> D-Glucose. Cellobiose + H2O <=> 2 D-Glucose (R00306, EC 3.2.1.21). Catalysed by beta-glucosidase: bglX.
  Cellodextrin <=> Cellobiose. Cellodextrin + (n-2) H2O <=> (n-2) D-Glucose + Cellobiose (R02887, EC 3.2.1.21). Catalysed by beta-glucosidase: bglX.
  beta-D-Glucoside <=> D-Glucose. beta-D-Glucoside + H2O <=> D-Glucose + ROH (R03527, EC 3.2.1.21). Catalysed by beta-glucosidase: bglX.
  D-Glucuronolactone <=> D-Glucarate. D-Glucuronolactone + NAD+ + 2 H2O <=> D-Glucarate + NADH + H+ (R02957, EC 1.2.1.3). Catalysed by aldehyde dehydrogenase (NAD+): Q1W70_23960.
  5-Dehydro-4-deoxy-D-glucarate <=> 2,5-Dioxopentanoate. 5-Dehydro-4-deoxy-D-glucarate <=> 2,5-Dioxopentanoate + H2O + CO2 (R02279, EC 4.2.1.41). Catalysed by 5-dehydro-4-deoxyglucarate dehydratase: kdgD (Q1W70_06090).
  2,5-Dioxopentanoate <=> 2-Oxoglutarate. 2,5-Dioxopentanoate + NAD+ + H2O <=> 2-Oxoglutarate + NADH + H+ (R11768, EC 1.2.1.-). Catalysed by alpha-ketoglutaric semialdehyde dehydrogenase: Q1W70_06085.
  O-Succinyl-L-homoserine <=> 2-Oxobutanoate. O-Succinyl-L-homoserine + H2O <=> 2-Oxobutanoate + Succinate + Ammonia (R00999, EC 2.5.1.48). Catalysed by cystathionine gamma-synthase: Q1W70_21165.
  O-Succinyl-L-homoserine <=> L-Homocysteine. O-Succinyl-L-homoserine + Hydrogen sulfide <=> L-Homocysteine + Succinate (R01288, EC 2.5.1.48, 2.5.1.-). Catalysed by cystathionine gamma-synthase: Q1W70_21165; O-succinylhomoserine sulfhydrylase: Q1W70_20270.
  Toluate <=> cis-1,2-Dihydroxy-4-methylcyclohexa-3,5-diene-1-carboxylate. Toluate + Oxygen + NADPH + H+ <=> cis-1,2-Dihydroxy-4-methylcyclohexa-3,5-diene-1-carboxylate + NADP+ (R05291, EC 1.14.12.-). Catalysed by benzoate/toluate 1,2-dioxygenase subunit alpha: benA; benzoate/toluate 1,2-dioxygenase subunit beta: benB; benzoate/toluate 1,2-dioxygenase reductase component: benC.
  cis-1,2-Dihydroxy-4-methylcyclohexa-3,5-diene-1-carboxylate <=> 4-Methylcatechol. cis-1,2-Dihydroxy-4-methylcyclohexa-3,5-diene-1-carboxylate + NADP+ <=> 4-Methylcatechol + CO2 + NADPH + H+ (R05293, EC 1.3.1.67). Catalysed by dihydroxycyclohexadiene carboxylate dehydrogenase: Q1W70_24410.
  Indole-3-acetaldehyde <=> Indole-3-acetate. Indole-3-acetaldehyde + NAD+ + H2O <=> Indole-3-acetate + NADH + H+ (R02678, EC 1.2.1.3). Catalysed by aldehyde dehydrogenase (NAD+): Q1W70_23960.
  (Indol-3-yl)acetamide <=> Indole-3-acetate. (Indol-3-yl)acetamide + H2O <=> Indole-3-acetate + Ammonia (R03096, EC 3.5.1.4). Catalysed by amidase: Q1W70_21400.
  3-Indoleacetonitrile <=> Indole-3-acetate. 3-Indoleacetonitrile + 2 H2O <=> Indole-3-acetate + Ammonia (R03093, EC 3.5.5.1). Catalysed by nitrilase: Q1W70_23460.
  4-Hydroxybenzoyl-CoA <=> 4-Hydroxybenzoate. 4-Hydroxybenzoyl-CoA + H2O <=> 4-Hydroxybenzoate + CoA (R01301, EC 3.1.2.23). Catalysed by 4-hydroxybenzoyl-CoA thioesterase: ybgC (Q1W70_16510), Q1W70_23480.
  3,4-Dihydroxyphenylacetaldehyde <=> 3,4-Dihydroxyphenylacetate. 3,4-Dihydroxyphenylacetaldehyde + NAD+ + H2O <=> 3,4-Dihydroxyphenylacetate + NADH + H+ (R03300, EC 1.2.1.39). Catalysed by phenylacetaldehyde dehydrogenase: Q1W70_18735.
  L-Formylkynurenine <=> Formylanthranilate. L-Formylkynurenine + H2O <=> Formylanthranilate + L-Alanine (R03936, EC 3.7.1.3). Catalysed by kynureninase: kynU.
  Formylanthranilate <=> Anthranilate. Formylanthranilate + H2O <=> Formate + Anthranilate (R00988, EC 3.5.1.9). Catalysed by arylformamidase: kynB.
  Anthranilate <=> L-Kynurenine. L-Kynurenine + H2O <=> Anthranilate + L-Alanine (R00987, EC 3.7.1.3). Catalysed by kynureninase: kynU.
  3-Hydroxyanthranilate <=> Cinnavalininate. 2 3-Hydroxyanthranilate + 4 Oxygen <=> Cinnavalininate + 2 Superoxide + 2 Hydrogen peroxide + 2 H+ (R02670, EC 1.11.1.21, 1.11.1.6). Catalysed by catalase: Q1W70_01350, Q1W70_13285; catalase-peroxidase: katG.
  Nicotinate D-ribonucleotide <=> Nicotinate. Nicotinate D-ribonucleotide + Diphosphate + ADP + Orthophosphate <=> Nicotinate + 5-Phospho-alpha-D-ribose 1-diphosphate + ATP + H2O + H+ (R01724, EC 6.3.4.21). Catalysed by nicotinate phosphoribosyltransferase: pncB (Q1W70_07515).
  Nicotinate D-ribonucleotide <=> Deamino-NAD+. Deamino-NAD+ + H2O <=> AMP + Nicotinate D-ribonucleotide (R03004, EC 3.6.1.22, 3.6.1.9). Catalysed by NAD+ diphosphatase: nudC (Q1W70_24985); nucleoside triphosphate diphosphatase: mazG.
  Nicotinate D-ribonucleotide <=> Nicotinate D-ribonucleoside. Nicotinate D-ribonucleotide + H2O <=> Nicotinate D-ribonucleoside + Orthophosphate (R03346, EC 3.1.3.5). Catalysed by 5'-nucleotidase: Q1W70_18195; 5'/3'-nucleotidase: surE.
  NAD+ <=> NADP+. ATP + NAD+ <=> ADP + NADP+ (R00104, EC 2.7.1.23). Catalysed by NAD+ kinase: Q1W70_24365.
  NAD+ <=> NADP+. NADPH + NAD+ <=> NADP+ + NADH (R00112, EC 1.6.1.1). Catalysed by NAD(P) transhydrogenase: sthA (Q1W70_19505).
  NAD+ <=> NADP+. NADPH + NAD+ + H+ <=> NADP+ + NADH + H+ (R13176, EC 7.1.1.1). Catalysed by proton-translocating NAD(P)+ transhydrogenase subunit alpha: Q1W70_09515, Q1W70_09520; proton-translocating NAD(P)+ transhydrogenase subunit beta: Q1W70_09525.
  dGDP <=> dGTP. dGTP + Pyruvate <=> dGDP + Phosphoenolpyruvate (R01858, EC 2.7.1.40). Catalysed by pyruvate kinase: pyk.
  dGDP <=> dGMP. ATP + dGMP <=> ADP + dGDP (R02090, EC 2.7.4.8). Catalysed by guanylate kinase: gmk.
  dCDP <=> dCMP. ATP + dCMP <=> ADP + dCDP (R01665, EC 2.7.4.25). Catalysed by CMP/dCMP kinase: cmk.
  4-Methyl-2-oxopentanoate <=> L-Leucine. L-Leucine + H2O + NAD+ <=> 4-Methyl-2-oxopentanoate + Ammonia + NADH + H+ (R01088, EC 1.4.1.9). Catalysed by leucine dehydrogenase: Q1W70_05665.
  Links Enzyme N6-(lipoyl)lysine + 4-Methyl-2-oxopentanoate and [Dihydrolipoyllysine-residue (2-methylpropanoyl)transferase] S-(3-methylbutanoyl)dihydrolipoyllysine. 4-Methyl-2-oxopentanoate + Enzyme N6-(lipoyl)lysine <=> [Dihydrolipoyllysine-residue (2-methylpropanoyl)transferase] S-(3-methylbutanoyl)dihydrolipoyllysine + CO2 (R01702, EC 1.2.4.4). Catalysed by 2-oxoisovalerate dehydrogenase E1 component subunit alpha: Q1W70_22520; 2-oxoisovalerate dehydrogenase E1 component subunit beta: Q1W70_22515.
  GDP-mannose <=> GDP-D-mannuronate. GDP-mannose + H2O + 2 NAD+ <=> GDP-D-mannuronate + 2 NADH + 2 H+ (R00880, EC 1.1.1.132). Catalysed by GDP-mannose 6-dehydrogenase: Q1W70_05470, Q1W70_21865.
  GDP-D-mannuronate <=> (beta-D-Mannuronate)n. GDP-D-mannuronate + (beta-D-Mannuronate)n <=> (beta-D-Mannuronate)n + GDP (R08692, EC 2.4.1.33). Catalysed by mannuronan synthase: alg8 (Q1W70_05475), alg8 (Q1W70_21870); mannuronan synthase: Q1W70_05480, Q1W70_21875.
  (beta-D-Mannuronate)n <=> (Alginate)n (R08693, EC 5.1.3.37). Catalysed by mannuronan 5-epimerase: algG (Q1W70_05495), algG (Q1W70_21890).
  (Alginate)n <=> Oligouronide with 4-deoxy-alpha-L-erythro-hex-4-enopyranuronosyl group (R03706, EC 4.2.2.3). Catalysed by poly(beta-D-mannuronate) lyase: Q1W70_05505, Q1W70_21915.
  L-Alanine <=> D-Alanine (R00401, EC 5.1.1.1). Catalysed by alanine racemase: alr (Q1W70_11025).
  (1R,6S)-1,6-Dihydroxycyclohexa-2,4-diene-1-carboxylate <=> Benzoate. Benzoate + NADPH + H+ + Oxygen <=> (1R,6S)-1,6-Dihydroxycyclohexa-2,4-diene-1-carboxylate + NADP+ (R05622, EC 1.14.12.10). Catalysed by benzoate/toluate 1,2-dioxygenase subunit alpha: benA; benzoate/toluate 1,2-dioxygenase subunit beta: benB; benzoate/toluate 1,2-dioxygenase reductase component: benC.
  L-Citrulline <=> L-Arginine. L-Arginine + H2O <=> L-Citrulline + Ammonia (R00552, EC 3.5.3.6). Catalysed by arginine deiminase: arcA (Q1W70_16615).
  4-Guanidinobutanamide <=> 4-Guanidinobutanoate. 4-Guanidinobutanamide + H2O <=> 4-Guanidinobutanoate + Ammonia (R03180, EC 3.5.1.4). Catalysed by amidase: Q1W70_21400.
  4-Guanidinobutanoate <=> 4-Aminobutanoate. 4-Guanidinobutanoate + H2O <=> 4-Aminobutanoate + Urea (R01990, EC 3.5.3.7). Catalysed by guanidinobutyrase: speB (Q1W70_03260).
  L-Arginine <=> D-Arginine (R00567, EC 5.1.1.10). Catalysed by amino-acid racemase: Q1W70_24205; amino-acid racemase: alr.
  5-Guanidino-2-oxopentanoate <=> 4-Guanidinobutanal. 5-Guanidino-2-oxopentanoate <=> 4-Guanidinobutanal + CO2 (R03178, EC 4.1.1.75). Catalysed by 5-guanidino-2-oxopentanoate decarboxylase: Q1W70_23970.
  4-Guanidinobutanal <=> 4-Guanidinobutanoate. 4-Guanidinobutanal + NAD+ + H2O <=> 4-Guanidinobutanoate + NADH + H+ (R03177, EC 1.2.1.54). Catalysed by 4-guanidinobutyraldehyde dehydrogenase / NAD-dependent aldehyde dehydrogenase: Q1W70_01055, Q1W70_10975.
  L-Arginine <=> 5-Guanidino-2-oxopentanoate. L-Arginine + Pyruvate <=> 5-Guanidino-2-oxopentanoate + L-Alanine (R08197, EC 2.6.1.84). Catalysed by arginine:pyruvate transaminase: Q1W70_03580, Q1W70_23965.
  L-Arginine <=> Octopine. Octopine + H2O + Acceptor <=> L-Arginine + Pyruvate + Reduced acceptor (R12707). Catalysed by octopine oxidase subunit A: Q1W70_10235; octopine oxidase subunit B: Q1W70_10225.
  Indole <=> L-Tryptophan. L-Serine + Indole <=> L-Tryptophan + H2O (R00674, EC 4.2.1.20). Catalysed by tryptophan synthase alpha chain: trpA.
  Pyridoxal phosphate <=> Pyridoxamine phosphate. Pyridoxamine phosphate + H2O + Oxygen <=> Pyridoxal phosphate + Ammonia + Hydrogen peroxide (R00277, EC 1.4.3.5). Catalysed by pyridoxamine 5'-phosphate oxidase: pdxH.
  Pyridoxamine phosphate <=> Pyridoxamine. ATP + Pyridoxamine <=> ADP + Pyridoxamine phosphate (R02493, EC 2.7.1.35). Catalysed by pyridoxine kinase: pdxY.
  D-Glucono-1,5-lactone <=> D-Glucose. D-Glucose + Ubiquinone <=> D-Glucono-1,5-lactone + Ubiquinol (R06620, EC 1.1.5.2). Catalysed by quinoprotein glucose dehydrogenase: Q1W70_15715.
  D-Gluconic acid <=> 6-Phospho-D-gluconate. ATP + D-Gluconic acid <=> ADP + 6-Phospho-D-gluconate (R01737, EC 2.7.1.12). Catalysed by gluconokinase: Q1W70_16845.
  Thymine <=> Thymidine. Thymidine + Orthophosphate <=> Thymine + 2-Deoxy-D-ribose 1-phosphate (R01570, EC 2.4.2.2). Catalysed by purine/pyrimidine-nucleoside phosphorylase: Q1W70_18445.
  dTTP <=> dTMP. dTTP + H2O <=> dTMP + Diphosphate (R11323, EC 3.6.1.9, 3.6.1.-). Catalysed by nucleoside triphosphate diphosphatase: mazG; nucleoside triphosphate pyrophosphatase: Q1W70_06020.
  dTMP <=> Thymine. dTMP + H2O <=> Thymine + 2-Deoxy-D-ribose 1-phosphate (R12956, EC 3.2.2.10). Catalysed by pyrimidine/purine-5'-nucleotide nucleosidase: ppnN.
  Thymidine <=> dTMP. dTMP + H2O <=> Thymidine + Orthophosphate (R01569, EC 3.1.3.5). Catalysed by 5'-nucleotidase: Q1W70_18195; 5'/3'-nucleotidase: surE.
  7,8-Diaminononanoate <=> 8-Amino-7-(carboxyamino)nonanoate. 7,8-Diaminononanoate + CO2 <=> 8-Amino-7-(carboxyamino)nonanoate (R12933, EC 6.3.3.3). Catalysed by dethiobiotin synthetase: bioD.
  3-Hydroxypimeloyl-CoA <=> 3-Oxopimeloyl-CoA. 3-Hydroxypimeloyl-CoA + NAD+ <=> 3-Oxopimeloyl-CoA + NADH + H+ (R05305, EC 1.1.1.35). Catalysed by 3-hydroxyacyl-CoA dehydrogenase / enoyl-CoA hydratase / 3-hydroxybutyryl-CoA epimerase: Q1W70_02025; 3-hydroxyacyl-CoA dehydrogenase / enoyl-CoA hydratase / 3-hydroxybutyryl-CoA epimerase / enoyl-CoA isomerase: fadB.
  3-Oxopimeloyl-CoA <=> Glutaryl-CoA. 3-Oxopimeloyl-CoA + CoA <=> Glutaryl-CoA + Acetyl-CoA (R05586, EC 2.3.1.16). Catalysed by acetyl-CoA acyltransferase: Q1W70_17800, fadA, Q1W70_26480.
  Biotin <=> Biotinyl-5'-AMP. ATP + Biotin <=> Diphosphate + Biotinyl-5'-AMP (R01074, EC 6.3.4.15). Catalysed by BirA family transcriptional regulator, biotin operon repressor / biotin---[acetyl-CoA-carboxylase] ligase: birA (Q1W70_13045).
  Biotinyl-5'-AMP <=> Holo-[carboxylase]. Biotinyl-5'-AMP + Apo-[carboxylase] <=> AMP + Holo-[carboxylase] (R05145, EC 6.3.4.15). Catalysed by BirA family transcriptional regulator, biotin operon repressor / biotin---[acetyl-CoA-carboxylase] ligase: birA.
  (S)-Ureidoglycolate <=> Urea. (S)-Ureidoglycolate <=> Glyoxylate + Urea (R00776, EC 4.3.2.3). Catalysed by ureidoglycolate lyase: Q1W70_17610.
  Urea <=> HCO3-. Urea + 2 H2O <=> HCO3- + 2 Ammonia (R13420, EC 3.5.1.5). Catalysed by urease subunit alpha: ureC (Q1W70_07360); urease subunit beta: Q1W70_07355; urease subunit gamma: ureA (Q1W70_07340).
  HCO3- <=> CO2. HCO3- + H+ <=> CO2 + H2O (R10092, EC 4.2.1.1). Catalysed by carbonic anhydrase: Q1W70_09800, can (Q1W70_14535), Q1W70_15350; carbonic anhydrase: Q1W70_11545.
  alpha-Maltose 1-phosphate <=> Amylose. alpha-Maltose 1-phosphate + Amylose(n) <=> Orthophosphate + Amylose(n+2) (R09994, EC 2.4.99.16). Catalysed by starch synthase (maltosyl-transferring): Q1W70_22615.
  Starch <=> Dextrin. Starch <=> Dextrin + Maltose (R02112, EC 3.2.1.1). Catalysed by maltose alpha-D-glucosyltransferase / alpha-amylase: treS (Q1W70_22620).
  Maltodextrin <=> Maltose. Maltodextrin + H2O <=> Maltose (R11262, EC 3.2.1.1). Catalysed by maltose alpha-D-glucosyltransferase / alpha-amylase: treS.
  Maltose <=> alpha,alpha-Trehalose (R01557, EC 5.4.99.16). Catalysed by maltose alpha-D-glucosyltransferase / alpha-amylase: treS.
  Maltose <=> D-Glucose. Amylose + n D-Glucose <=> n Maltose (R05196, EC 2.4.1.25). Catalysed by 4-alpha-glucanotransferase: malQ.
  S-Adenosyl-L-homocysteine <=> S-Inosyl-L-homocysteine. S-Adenosyl-L-homocysteine + H2O <=> S-Inosyl-L-homocysteine + Ammonia (R00193, EC 3.5.4.28). Catalysed by 5-methylthioadenosine/S-adenosylhomocysteine deaminase: Q1W70_17870, Q1W70_26440.
  Tetrahydrobiopterin <=> 4a-Hydroxytetrahydrobiopterin. L-Phenylalanine + Tetrahydrobiopterin + Oxygen <=> L-Tyrosine + 4a-Hydroxytetrahydrobiopterin (R07211, EC 1.14.16.1). Catalysed by phenylalanine-4-hydroxylase: phhA.
  4a-Hydroxytetrahydrobiopterin <=> Dihydrobiopterin. 4a-Hydroxytetrahydrobiopterin <=> Dihydrobiopterin + H2O (R04734, EC 4.2.1.96). Catalysed by 4a-hydroxytetrahydrobiopterin dehydratase: Q1W70_03060.
  Tetrahydrobiopterin <=> 7,8-Dihydrobiopterin. Tetrahydrobiopterin + NADP+ <=> 7,8-Dihydrobiopterin + NADPH + H+ (R11765, EC 1.5.1.3). Catalysed by dihydrofolate reductase: Q1W70_11750.
  L-Ornithine <=> L-Proline. L-Ornithine <=> L-Proline + Ammonia (R00671, EC 4.3.1.12). Catalysed by ornithine cyclodeaminase: Q1W70_21530.
  O-Acetyl-L-serine <=> S-Sulfo-L-cysteine. O-Acetyl-L-serine + Thiosulfate <=> S-Sulfo-L-cysteine + Acetate (R03132, EC 2.5.1.144). Catalysed by S-sulfo-L-cysteine synthase (O-acetyl-L-serine-dependent): cysM (Q1W70_17200).
  Naringenin <=> Naringenin 7-O-beta-D-glucoside. Naringenin 7-O-beta-D-glucoside + H2O <=> Naringenin + beta-D-Glucose (R13081, EC 3.2.1.21). Catalysed by beta-glucosidase: bglX.
  (S)-4-Hydroxymandelonitrile <=> Dhurrin. Dhurrin + H2O <=> (S)-4-Hydroxymandelonitrile + beta-D-Glucose (R10035, EC 3.2.1.21). Catalysed by beta-glucosidase: bglX.
  Galactosylceramide <=> Sulfatide. Sulfatide + H2O <=> Galactosylceramide + Sulfate (R04856, EC 3.1.6.1). Catalysed by arylsulfatase: Q1W70_20820, Q1W70_21290, Q1W70_21845, Q1W70_25585, Q1W70_25660.
  Reduced FMN <=> FMN. Reduced FMN + NADP+ <=> FMN + NADPH + H+ (R05706, EC 1.5.1.38). Catalysed by FMN reductase: ssuE.
  Reduced FMN <=> Dimethylbenzimidazole. Reduced FMN + Oxygen <=> Dimethylbenzimidazole + D-Erythrose 4-phosphate + H2O (R09083, EC 1.13.11.79). Catalysed by 5,6-dimethylbenzimidazole synthase: bluB (Q1W70_17315).
  Reduced FMN <=> Prenylated FMNH2. Dimethylallyl phosphate + Reduced FMN <=> Prenylated FMNH2 + Orthophosphate (R11225, EC 2.5.1.129). Catalysed by flavin prenyltransferase: ubiX, Q1W70_25060.
  Methylamine <=> Formaldehyde. Methylamine + H2O + 2 Amicyanin <=> Formaldehyde + Ammonia + 2 Reduced amicyanin + 2 H+ (R00606, EC 1.4.9.1). Catalysed by quinohemoprotein amine dehydrogenase: peaA (Q1W70_18750); methylamine dehydrogenase light chain: Q1W70_25785; methylamine dehydrogenase heavy chain: Q1W70_25800.
  Formaldehyde <=> Formate. Formaldehyde + NAD+ + H2O <=> Formate + NADH + H+ (R00604, EC 1.2.1.46). Catalysed by glutathione-independent formaldehyde dehydrogenase: fdhA (Q1W70_12460).
  S-(Hydroxymethyl)glutathione <=> S-Formylglutathione. S-(Hydroxymethyl)glutathione + NAD+ <=> S-Formylglutathione + NADH + H+ (R06983, EC 1.1.1.284). Catalysed by S-(hydroxymethyl)glutathione dehydrogenase / alcohol dehydrogenase: Q1W70_04680, Q1W70_23090.
  S-Formylglutathione <=> Formate. S-Formylglutathione + H2O <=> Formate + Glutathione (R00527, EC 3.1.2.12). Catalysed by S-formylglutathione hydrolase: fghA (Q1W70_04675).
  Molybdoenzyme molybdenum cofactor <=> Guanylyl molybdenum cofactor. Molybdoenzyme molybdenum cofactor + GTP <=> Guanylyl molybdenum cofactor + Diphosphate (R11581, EC 2.7.7.77). Catalysed by molybdenum cofactor guanylyltransferase: mobA (Q1W70_18395).
  Molybdoenzyme molybdenum cofactor <=> Cytidylyl molybdenum cofactor. Molybdoenzyme molybdenum cofactor + CTP <=> Cytidylyl molybdenum cofactor + Diphosphate (R11582, EC 2.7.7.76). Catalysed by molybdenum cofactor cytidylyltransferase: Q1W70_02245.
  5-Oxoproline <=> L-Glutamate. ATP + 5-Oxoproline + 2 H2O <=> ADP + Orthophosphate + L-Glutamate (R00251, EC 3.5.2.9). Catalysed by 5-oxoprolinase (ATP-hydrolysing) subunit A: Q1W70_03435, Q1W70_16915; 5-oxoprolinase (ATP-hydrolysing) subunit B: pxpB (Q1W70_03430); 5-oxoprolinase (ATP-hydrolysing) subunit C: Q1W70_03425.
  Propanoate <=> Propanoyl-CoA. ATP + Propanoate + CoA <=> AMP + Diphosphate + Propanoyl-CoA (R00925, EC 6.2.1.1). Catalysed by acetyl-CoA synthetase: acs, Q1W70_22880, acsA.
  myo-Inositol 4-phosphate <=> myo-Inositol. myo-Inositol 4-phosphate + H2O <=> myo-Inositol + Orthophosphate (R01186, EC 3.1.3.25). Catalysed by myo-inositol-1(or 4)-monophosphatase: suhB.
  Agmatine <=> N-Carbamoylputrescine. Agmatine + H2O <=> N-Carbamoylputrescine + Ammonia (R01416, EC 3.5.3.12). Catalysed by agmatine deiminase: aguA (Q1W70_08850), Q1W70_21600, Q1W70_21615.
  N-Carbamoylputrescine <=> Putrescine. N-Carbamoylputrescine + H2O <=> Putrescine + CO2 + Ammonia (R01152, EC 3.5.1.53). Catalysed by N-carbamoylputrescine amidase: aguB (Q1W70_08855), aguB (Q1W70_21605).
  4-Aminobutyraldehyde <=> 4-Aminobutanoate. 4-Aminobutyraldehyde + NADP+ + H2O <=> 4-Aminobutanoate + NADPH + H+ (R01986, EC 1.2.1.3). Catalysed by aldehyde dehydrogenase (NAD+): Q1W70_23960.
  4-Aminobutyraldehyde <=> 4-Aminobutanoate. 4-Aminobutyraldehyde + NAD+ + H2O <=> 4-Aminobutanoate + NADH + H+ (R02549, EC 1.2.1.19, 1.2.1.3, 1.2.1.-). Catalysed by aldehyde dehydrogenase (NAD+): Q1W70_23960; aminobutyraldehyde dehydrogenase: Q1W70_05045, Q1W70_05070; 4-guanidinobutyraldehyde dehydrogenase / NAD-dependent aldehyde dehydrogenase: Q1W70_01055, Q1W70_10975.
  Putrescine <=> 4-Aminobutyraldehyde. Putrescine + Pyruvate <=> 4-Aminobutyraldehyde + L-Alanine (R08714, EC 2.6.1.113). Catalysed by putrescine---pyruvate transaminase: Q1W70_11560, Q1W70_14860.
  Carboxyspermidine <=> Spermidine. Carboxyspermidine <=> Spermidine + CO2 (R09081, EC 4.1.1.96). Catalysed by carboxynorspermidine decarboxylase: Q1W70_20895.
  Spermidine <=> 1,3-Diaminopropane + 4-Aminobutyraldehyde. Spermidine + Oxygen + H2O <=> 1,3-Diaminopropane + 4-Aminobutyraldehyde + Hydrogen peroxide (R01914, EC 1.5.99.6). Catalysed by spermidine dehydrogenase: Q1W70_05075.
  Spermidine <=> 1,3-Diaminopropane + 4-Aminobutyraldehyde. Spermidine + Acceptor + H2O <=> 1,3-Diaminopropane + 4-Aminobutyraldehyde + Reduced acceptor (R01915, EC 1.5.99.6). Catalysed by spermidine dehydrogenase: Q1W70_05075.
  5-Hydroxy-N-formylkynurenine <=> 5-Hydroxykynurenine. 5-Hydroxy-N-formylkynurenine + H2O <=> 5-Hydroxykynurenine + Formate (R04911, EC 3.5.1.9). Catalysed by arylformamidase: kynB.
  3,4-Dihydroxymandelaldehyde <=> 3,4-Dihydroxyphenylethyleneglycol. 3,4-Dihydroxyphenylethyleneglycol + NAD+ <=> 3,4-Dihydroxymandelaldehyde + NADH + H+ (R04880, EC 1.1.1.1). Catalysed by S-(hydroxymethyl)glutathione dehydrogenase / alcohol dehydrogenase: Q1W70_04680, Q1W70_23090; alcohol dehydrogenase, propanol-preferring: Q1W70_26985; alcohol dehydrogenase: yiaY (Q1W70_04055).
  Creatinine <=> N-Methylhydantoin. Creatinine + H2O <=> N-Methylhydantoin + Ammonia (R02922, EC 3.5.4.21). Catalysed by cytosine/creatinine deaminase: codA.
  N-Methylhydantoin <=> N-Carbamoylsarcosine. ATP + N-Methylhydantoin + 2 H2O <=> ADP + Orthophosphate + N-Carbamoylsarcosine (R03187, EC 3.5.2.14). Catalysed by N-methylhydantoinase A: Q1W70_22295; N-methylhydantoinase B: Q1W70_22300.
  L-Glutamate 5-semialdehyde <=> L-Glutamate. L-Glutamate 5-semialdehyde + NAD+ + H2O <=> L-Glutamate + NADH + H+ (R00245, EC 1.2.1.88). Catalysed by RHH-type transcriptional regulator, proline utilization regulon repressor / proline dehydrogenase / delta 1-pyrroline-5-carboxylate dehydrogenase: putA.
  3'-Phosphoadenylyl sulfate <=> Adenylyl sulfate. 3'-Phosphoadenylyl sulfate + H2O <=> Adenylyl sulfate + Orthophosphate (R00508, EC 3.1.3.7). Catalysed by 3'(2'), 5'-bisphosphate nucleotidase: cysQ (Q1W70_08885).
  Raffinose <=> Melibiose. Raffinose + H2O <=> Melibiose + D-Fructose (R02410, EC 3.2.1.26). Catalysed by beta-fructofuranosidase: Q1W70_23105.
  Stachyose <=> D-Gal alpha 1->6D-Gal alpha 1->6D-Glucose. Stachyose + H2O <=> D-Gal alpha 1->6D-Gal alpha 1->6D-Glucose + D-Fructose (R03635, EC 3.2.1.26). Catalysed by beta-fructofuranosidase: Q1W70_23105.
  sn-Glycerol 3-phosphate <=> Glycerone phosphate. sn-Glycerol 3-phosphate + NAD+ <=> Glycerone phosphate + NADH + H+ (R00842, EC 1.1.1.94). Catalysed by glycerol-3-phosphate dehydrogenase (NAD(P)+): Q1W70_02475.
  sn-Glycerol 3-phosphate <=> Glycerone phosphate. sn-Glycerol 3-phosphate + NADP+ <=> Glycerone phosphate + NADPH + H+ (R00844, EC 1.1.1.94). Catalysed by glycerol-3-phosphate dehydrogenase (NAD(P)+): Q1W70_02475.
  sn-Glycerol 3-phosphate <=> Glycerol. ATP + Glycerol <=> ADP + sn-Glycerol 3-phosphate (R00847, EC 2.7.1.30). Catalysed by glycerol kinase: glpK (Q1W70_15875).
  sn-Glycerol 3-phosphate <=> Glycerone phosphate. sn-Glycerol 3-phosphate + FAD <=> Glycerone phosphate + FADH2 (R00848, EC 1.1.5.3). Catalysed by glycerol-3-phosphate dehydrogenase: Q1W70_06660, glpD (Q1W70_15865).
  sn-Glycerol 3-phosphate <=> 1-Acyl-sn-glycerol 3-phosphate. Acyl phosphate + sn-Glycerol 3-phosphate <=> 1-Acyl-sn-glycerol 3-phosphate + Orthophosphate (R12241, EC 2.3.1.275). Catalysed by acyl phosphate:glycerol-3-phosphate acyltransferase: plsY (Q1W70_12790).
  Acylglycerone phosphate <=> O-Alkylglycerone phosphate. Acylglycerone phosphate + Long-chain alcohol <=> O-Alkylglycerone phosphate + Long-chain acid anion (R04311, EC 2.5.1.26). Catalysed by alkyldihydroxyacetonephosphate synthase: Q1W70_06665.
  1,2-Diacyl-sn-glycerol <=> Phosphatidate. ATP + 1,2-Diacyl-sn-glycerol <=> ADP + Phosphatidate (R02240, EC 2.7.1.107). Catalysed by diacylglycerol kinase (ATP): Q1W70_04580.
  3-(Methylthio)propanoate <=> 1,2-Dihydroxy-5-(methylthio)pent-1-en-3-one. 1,2-Dihydroxy-5-(methylthio)pent-1-en-3-one + Oxygen <=> 3-(Methylthio)propanoate + Formate + CO (R07363, EC 1.13.11.53). Catalysed by 1,2-dihydroxy-3-keto-5-methylthiopentene dioxygenase: Q1W70_17705.
  Phytic acid <=> D-myo-Inositol 1,2,4,5,6-pentakisphosphate. Phytic acid + H2O <=> D-myo-Inositol 1,2,4,5,6-pentakisphosphate + Orthophosphate (R03371, EC 3.1.3.8). Catalysed by 3-phytase: Q1W70_21380.
  Ethanolamine <=> Acetaldehyde. Ethanolamine <=> Acetaldehyde + Ammonia (R00749, EC 4.3.1.7). Catalysed by ethanolamine ammonia-lyase large subunit: Q1W70_13540.
  CDP-diacylglycerol <=> Phosphatidylglycerophosphate. CDP-diacylglycerol + sn-Glycerol 3-phosphate <=> CMP + Phosphatidylglycerophosphate (R01801, EC 2.7.8.5). Catalysed by CDP-diacylglycerol---glycerol-3-phosphate 3-phosphatidyltransferase: pgsA (Q1W70_26545).
  Cardiolipin <=> Phosphatidylglycerol. 2 Phosphatidylglycerol <=> Cardiolipin + Glycerol (R07390, EC 2.7.8.-). Catalysed by cardiolipin synthase A/B: Q1W70_04125, cls (Q1W70_10510), clsB (Q1W70_13345).
  Cardiolipin <=> Phosphatidylglycerol. Phosphatidylglycerol + Phosphatidylethanolamine <=> Cardiolipin + Ethanolamine (R11062, EC 2.7.8.-). Catalysed by cardiolipin synthase C: family.
  D-Glucose 6-phosphate <=> D-Glucose. ATP + D-Glucose <=> ADP + D-Glucose 6-phosphate (R00299, EC 2.7.1.2). Catalysed by glucokinase: Q1W70_16680.
  D-Glucose 6-phosphate <=> D-Fructose 6-phosphate (R00771, EC 5.3.1.9). Catalysed by glucose-6-phosphate isomerase: pgi.
  Glutathione <=> Cys-Gly. Glutathione + H2O <=> Cys-Gly + L-Glutamate (R00494, EC 3.4.19.13). Catalysed by gamma-glutamyltranspeptidase / glutathione hydrolase: ggt (Q1W70_06675).
  Cys-Gly <=> Glycine + L-Cysteine. Cys-Gly + H2O <=> L-Cysteine + Glycine (R00899, EC 3.4.11.2). Catalysed by aminopeptidase N: pepN (Q1W70_24340).
  Glutathione <=> (5-L-Glutamyl)-L-amino acid. Glutathione + L-Amino acid <=> Cys-Gly + (5-L-Glutamyl)-L-amino acid (R01262, EC 2.3.2.2). Catalysed by gamma-glutamyltranspeptidase / glutathione hydrolase: ggt.
  Glutathione <=> R-S-Glutathione. RX + Glutathione <=> Halide + R-S-Glutathione (R03522, EC 2.5.1.18). Catalysed by glutathione S-transferase: Q1W70_02315, Q1W70_10410, Q1W70_11160, Q1W70_16410, gstA (Q1W70_21805), yfcF (Q1W70_21840), Q1W70_26430.
  R-S-Glutathione <=> R-S-Cysteinylglycine. R-S-Glutathione + H2O <=> R-S-Cysteinylglycine + L-Glutamate (R03916, EC 2.3.2.2). Catalysed by gamma-glutamyltranspeptidase / glutathione hydrolase: ggt.
  R-S-Cysteinylglycine <=> S-Substituted L-cysteine. R-S-Cysteinylglycine + H2O <=> S-Substituted L-cysteine + Glycine (R04951, EC 3.4.11.2). Catalysed by aminopeptidase N: pepN.
  Glutathione disulfide <=> Glutathione. 2 Glutathione + NADP+ <=> Glutathione disulfide + NADPH + H+ (R00115, EC 1.8.1.7). Catalysed by glutathione reductase (NADPH): gorA (Q1W70_25285).
  Glutathione <=> 5-Oxoproline + Cys-Gly. Glutathione <=> Cys-Gly + 5-Oxoproline (R11861, EC 4.3.2.7). Catalysed by glutathione-specific gamma-glutamylcyclotransferase: Q1W70_11330.
  Glutathione disulfide <=> Glutathione. Hydrogen peroxide + 2 Glutathione <=> Glutathione disulfide + 2 H2O (R00274, EC 1.11.1.9). Catalysed by glutathione peroxidase: Q1W70_05820, Q1W70_17365, Q1W70_18300.
  L-Fuculose 1-phosphate <=> Glycerone phosphate. L-Fuculose 1-phosphate <=> Glycerone phosphate + (S)-Lactaldehyde (R02262, EC 4.1.2.17). Catalysed by L-fuculose-phosphate aldolase: Q1W70_04070.
  Nitroalkane <=> Nitrite. Ethylnitronate + Oxygen + Reduced FMN <=> Acetaldehyde + Nitrite + FMN + H2O (R00025, EC 1.13.12.16). Catalysed by nitronate monooxygenase: Q1W70_12985, Q1W70_25355.
  Peptide <=> L-Proline. Peptide + H2O <=> L-Proline + Peptide (R00135, EC 3.4.11.5). Catalysed by proline iminopeptidase: pip (Q1W70_08490).
  4-Hydroxy-2-oxoglutarate <=> Glyoxylate. 4-Hydroxy-2-oxoglutarate <=> Pyruvate + Glyoxylate (R00470, EC 4.1.3.42). Catalysed by 2-dehydro-3-deoxyphosphogluconate aldolase / (4S)-4-hydroxy-2-oxoglutarate aldolase: Q1W70_16745.
  L-Asparagine <=> L-Aspartate. L-Asparagine + H2O <=> L-Aspartate + Ammonia (R00485, EC 3.5.1.1, 3.5.1.38). Catalysed by L-asparaginase: Q1W70_10685; glutamin-(asparagin-)ase: Q1W70_00615.
  Nitrile <=> Ammonia. Nitrile + 2 H2O <=> Carboxylate + Ammonia (R00540, EC 3.5.5.1). Catalysed by nitrilase: Q1W70_23460.
  L-Asparagine <=> L-Aspartate. ATP + L-Aspartate + L-Glutamine + H2O <=> AMP + Diphosphate + L-Asparagine + L-Glutamate (R00578, EC 6.3.5.4). Catalysed by asparagine synthase (glutamine-hydrolysing): Q1W70_17785.
  ITP <=> IMP. ITP + H2O <=> IMP + Diphosphate (R00720, EC 3.6.1.66). Catalysed by XTP/dITP diphosphohydrolase: rdgB; nucleoside triphosphate diphosphatase: mazG.
  ITP <=> IDP. ATP + IDP <=> ADP + ITP (R00722, EC 2.7.4.6). Catalysed by nucleoside-diphosphate kinase: ndk.
  Ethanol <=> Acetaldehyde. Ethanol + NADP+ <=> Acetaldehyde + NADPH + H+ (R00746, EC 1.1.1.2). Catalysed by alcohol dehydrogenase (NADP+): Q1W70_02120.
  Ethanol <=> Acetaldehyde. Ethanol + NAD+ <=> Acetaldehyde + NADH + H+ (R00754, EC 1.1.1.1). Catalysed by S-(hydroxymethyl)glutathione dehydrogenase / alcohol dehydrogenase: Q1W70_04680, Q1W70_23090; alcohol dehydrogenase, propanol-preferring: Q1W70_26985; alcohol dehydrogenase: yiaY; alcohol / (R,R)-butanediol / aldehyde dehydrogenase: Q1W70_27120.
  D-Ribose <=> D-Ribose 5-phosphate. ATP + D-Ribose <=> ADP + D-Ribose 5-phosphate (R01051, EC 2.7.1.15). Catalysed by ribokinase: rbsK (Q1W70_00585).
  ADP-ribose <=> D-Ribose 5-phosphate. ADP-ribose + H2O <=> AMP + D-Ribose 5-phosphate (R01054, EC 3.6.1.13, 3.6.1.-). Catalysed by ADP-ribose diphosphatase: Q1W70_07850; ADP compounds hydrolase: nudE (Q1W70_08890).
  Butanal <=> Butanoyl-CoA. Butanal + CoA + NAD+ <=> Butanoyl-CoA + NADH + H+ (R01172, EC 1.2.1.10). Catalysed by acetaldehyde dehydrogenase: Q1W70_06545.
  2-Oxosuccinamate <=> Oxaloacetate. 2-Oxosuccinamate + H2O <=> Oxaloacetate + Ammonia (R00348, EC 3.5.1.3). Catalysed by omega-amidase: Q1W70_15630.
  Acyl-[acyl-carrier protein] <=> trans-2,3-Dehydroacyl-[acyl-carrier protein]. Acyl-[acyl-carrier protein] + NADP+ <=> trans-2,3-Dehydroacyl-[acyl-carrier protein] + NADPH + H+ (R01404, EC 1.3.1.10). Catalysed by enoyl-[acyl-carrier protein] reductase I: fabI.
